Organism: Bos taurus
Category: Metabolic
Propagated by homology from PW040080

Description
A triglyceride (TG, triacylglycerol, TAG, or triacylglyceride) is an ester derived from glycerol and three fatty acids. Triglycerides are the main constituents of body fat in humans and other animals, as well as vegetable fat. They are also present in the blood to enable the bidirectional transference of adipose fat and blood glucose from the liver, and are a major component of human skin oils. (Wikipedia) De novo biosynthesis of triglycerides is also known as the phosphatidic acid pathway, and it is mainly associated with the liver and adipose tissue. All membrane-localized enzymes are coloured dark green in the image. First, dihydroxyacetone phosphate (or glycerone phosphate) from glycolysis is used by the cytosolic enzyme glycerol-3-phosphate dehydrogenase [NAD(+)] to synthesize sn-glycerol 3-phosphate. Second, the mitochondrial outer membrane enzyme glycerol-3-phosphate acyltransferase esterifies an acyl-group to the sn-1 position of sn-glycerol 3-phosphate to form 1-acyl-sn-glycerol 3-phosphate (lysophosphatidic acid or LPA). The next three steps are localized to the endoplasmic reticulum membrane. The enzyme 1-acyl-sn-glycerol-3-phosphate acyltransferase converts LPA into phosphatidic acid (1,2-diacyl-sn-glycerol 3-phosphate) by esterifying an acyl-group to the sn-2 position of the glycerol backbone. Next, magnesium-dependent phosphatidate phosphatase catalyzes the conversion of phosphatidic acid into diacylglycerol. Last, the enzyme diacylglycerol O-acyltransferase synthesizes triacylglycerol from diacylglycerol and a fatty acyl-CoA.

Proteins
Glycerol-3-phosphate dehydrogenase [NAD(+)], cytoplasmic (GPD1, Q5EA88)

Metabolites
Anteisoheptadecanoyl-CoA; Anteisopentacosanoyl-CoA; Coenzyme A; DG(a-25:0/a-17:0/0:0); Dihydroxyacetone phosphate; Glycerol 3-phosphate; Heptadecanoyl-CoA; Hydrogen Ion; LysoPA(a-25:0/0:0); NAD; NADH; PA(a-25:0/a-17:0); Phosphate; TG(a-25:0/a-17:0/17:0); Water

Reactions among these elements
1. Dihydroxyacetone phosphate + NADH => Glycerol 3-phosphate + NAD; catalyst: Glycerol-3-phosphate dehydrogenase [NAD(+)], cytoplasmic (GPD1)
2. Anteisopentacosanoyl-CoA + Glycerol 3-phosphate => Coenzyme A + LysoPA(a-25:0/0:0); catalyst: Glycerol-3-phosphate acyltransferase (GNPAT)
3. LysoPA(a-25:0/0:0) + Anteisoheptadecanoyl-CoA => Coenzyme A + PA(a-25:0/a-17:0); catalyst: 1-Acyl-sn-glycerol-3-phosphate acyltransferase (AGPAT1)
4. PA(a-25:0/a-17:0) + Water => DG(a-25:0/a-17:0/0:0) + Phosphate; catalyst: Phosphatidate phosphatase
5. DG(a-25:0/a-17:0/0:0) + Heptadecanoyl-CoA => TG(a-25:0/a-17:0/17:0) + Coenzyme A; catalyst: Diacylglycerol O-acyltransferase

Pathway: De Novo Triacylglycerol Biosynthesis TG(a-25:0/a-17:0/17:0) (PW164963)